Reactions with no subsystem in Homo sapiens (part 13 of 17)
Subsystem of EC_HMR (SysBioChalmers/EnzymeConstrained_humanModels), a genome-scale metabolic model of Homo sapiens. It holds 5179 reactions.

3252. (arm)
   cholesterol-ester-lin + H2O → pmet_HMR_3732  (endoplasmic reticulum)

3253. (arm)
   cholesterol-ester-gamma-lin + H2O → pmet_HMR_3733  (endoplasmic reticulum)

3254. (arm)
   cholesterol-ester-dihomo-gamma + H2O → pmet_HMR_3734  (endoplasmic reticulum)

3255. (arm)
   cholesterol-ester-arach + H2O → pmet_HMR_3735  (endoplasmic reticulum)

3256. (arm)
   cholesterol-ester-7,10,13,16-docosa + H2O → pmet_HMR_3736  (endoplasmic reticulum)

3257. (arm)
   cholesterol-ester-9,12,15,18-tetraco + H2O → pmet_HMR_3737  (endoplasmic reticulum)

3258. (arm)
   cholesterol-ester-6,9,12,15,18-tetraco + H2O → pmet_HMR_3738  (endoplasmic reticulum)

3259. (arm)
   cholesterol-ester-4,7,10,13,16-docosa + H2O → pmet_HMR_3739  (endoplasmic reticulum)

3260. (arm)
   cholesterol-ester-11,14-eicosa + H2O → pmet_HMR_3740  (endoplasmic reticulum)

3261. (arm)
   cholesterol-ester-13,16-docosa + H2O → pmet_HMR_3741  (endoplasmic reticulum)

3262. (arm)
   cholesterol-ester-10,13,16-docosa + H2O → pmet_HMR_3742  (endoplasmic reticulum)

3263. (arm)
   H2O + phytoceramide pool → pmet_HMR_0716  (cytosol)

3264. (arm)
   ceramide pool + CoA → pmet_HMR_0733  (Golgi apparatus)

3265. (arm)
   ceramide pool + PC-LD pool → pmet_HMR_0735  (Golgi apparatus)

3266. (arm)
   ATP + sphinganine → pmet_HMR_0744  (cytosol)

3267. (arm)
   H2O + sphinganine-1-phosphate → pmet_HMR_0746  (cytosol)

3268. (arm)
   acyl-CoA-LD-SM pool + sphinganine → pmet_HMR_0750  (cytosol)

3269. (arm)
   dihydroceramide pool + H2O → pmet_HMR_0753  (cytosol)

3270. (arm)
   dihydroceramide pool + H+ + NADPH + O2 → pmet_HMR_0754  (cytosol)

3271. (arm)
   ceramide pool + CoA → pmet_HMR_0758  (cytosol)

3272. (arm)
   glucosylceramide pool + H2O → pmet_HMR_0762  (cytosol)

3273. (arm)
   glucosylceramide pool + UDP-galactose → pmet_HMR_0765  (endoplasmic reticulum)

3274. (arm)
   galactose + glucosylceramide pool → pmet_HMR_0766  (extracellular)

3275. (arm)
   ceramide-1P pool + H2O → pmet_HMR_0767  (cytosol)

3276. (arm)
   ATP + sphingosine → pmet_HMR_0773  (cytosol)

3277. (arm)
   H2O + sphingosine-1-phosphate → pmet_HMR_0775  (cytosol)

3278. (arm)
   CMP-N-acetylneuraminate + galactosylgloboside → pmet_HMR_8155  (Golgi apparatus)

3279. (arm)
   CMP-N-acetylneuraminate + GA1 → pmet_HMR_8167  (Golgi apparatus)

3280. (arm)
   CMP-N-acetylneuraminate + GM1b → pmet_HMR_8168  (Golgi apparatus)

3281. (arm)
   CMP-N-acetylneuraminate + GM1 → pmet_HMR_8188  (Golgi apparatus)

3282. (arm)
   CMP-N-acetylneuraminate + GD1b → pmet_HMR_8189  (Golgi apparatus)

3283. (arm)
   galactosylgloboside + GDP-L-fucose → pmet_HMR_8221  (Golgi apparatus)

3284. (arm)
   H2O + sphingosylphosphorylcholine → pmet_HMR_8246  (cytosol)

3285. (arm)
   glyceraldehyde + H+ + NADPH → pmet_HMR_0453  (cytosol)

3286. (arm)
   glyceraldehyde + H2O + NAD+ → pmet_HMR_0456  (cytosol)

3287. (arm)
   glycerol + NADP+ → pmet_HMR_0458  (mitochondria)

3288. (arm)
   glyceraldehyde + H2O + NAD+ → pmet_HMR_0459  (mitochondria)

3289. (arm)
   H2O + PC-LD pool → pmet_HMR_0463  (endoplasmic reticulum)

3290. (arm)
   lauroyl-CoA + sn-glycerol-3-phosphate → pmet_HMR_0486  (cytosol)

3291. (arm)
   sn-glycerol-3-phosphate + tridecanoyl-CoA → pmet_HMR_0487  (cytosol)

3292. (arm)
   myristoyl-CoA + sn-glycerol-3-phosphate → pmet_HMR_0488  (cytosol)

3293. (arm)
   (9E)-tetradecenoyl-CoA + sn-glycerol-3-phosphate → pmet_HMR_0489  (cytosol)

3294. (arm)
   (7Z)-tetradecenoyl-CoA + sn-glycerol-3-phosphate → pmet_HMR_0490  (cytosol)

3295. (arm)
   5-tetradecenoyl-CoA + sn-glycerol-3-phosphate → pmet_HMR_0491  (cytosol)

3296. (arm)
   pentadecanoyl-CoA + sn-glycerol-3-phosphate → pmet_HMR_0492  (cytosol)

3297. (arm)
   palmitoyl-CoA + sn-glycerol-3-phosphate → pmet_HMR_0493  (cytosol)

3298. (arm)
   palmitoleoyl-CoA + sn-glycerol-3-phosphate → pmet_HMR_0494  (cytosol)

3299. (arm)
   7-hexadecenoyl-CoA + sn-glycerol-3-phosphate → pmet_HMR_0495  (cytosol)

3300. (arm)
   heptadecanoyl-CoA + sn-glycerol-3-phosphate → pmet_HMR_0496  (cytosol)

3301. (arm)
   (10Z)-heptadecenoyl-CoA + sn-glycerol-3-phosphate → pmet_HMR_0497  (cytosol)

3302. (arm)
   9-heptadecenoyl-CoA + sn-glycerol-3-phosphate → pmet_HMR_0498  (cytosol)

3303. (arm)
   sn-glycerol-3-phosphate + stearoyl-CoA → pmet_HMR_0499  (cytosol)

3304. (arm)
   (13Z)-octadecenoyl-CoA + sn-glycerol-3-phosphate → pmet_HMR_0500  (cytosol)

3305. (arm)
   cis-vaccenoyl-CoA + sn-glycerol-3-phosphate → pmet_HMR_0501  (cytosol)

3306. (arm)
   oleoyl-CoA + sn-glycerol-3-phosphate → pmet_HMR_0502  (cytosol)

3307. (arm)
   (9E)-octadecenoyl-CoA + sn-glycerol-3-phosphate → pmet_HMR_0503  (cytosol)

3308. (arm)
   (7Z)-octadecenoyl-CoA + sn-glycerol-3-phosphate → pmet_HMR_0504  (cytosol)

3309. (arm)
   (6Z,9Z)-octadecadienoyl-CoA + sn-glycerol-3-phosphate → pmet_HMR_0505  (cytosol)

3310. (arm)
   nonadecanoyl-CoA + sn-glycerol-3-phosphate → pmet_HMR_0506  (cytosol)

3311. (arm)
   eicosanoyl-CoA + sn-glycerol-3-phosphate → pmet_HMR_0507  (cytosol)

3312. (arm)
   (13Z)-eicosenoyl-CoA + sn-glycerol-3-phosphate → pmet_HMR_0508  (cytosol)

3313. (arm)
   (11Z)-eicosenoyl-CoA + sn-glycerol-3-phosphate → pmet_HMR_0509  (cytosol)

3314. (arm)
   9-eicosenoyl-CoA + sn-glycerol-3-phosphate → pmet_HMR_0510  (cytosol)

3315. (arm)
   (8Z,11Z)-eicosadienoyl-CoA + sn-glycerol-3-phosphate → pmet_HMR_0511  (cytosol)

3316. (arm)
   (5Z,8Z,11Z)-eicosatrienoyl-CoA + sn-glycerol-3-phosphate → pmet_HMR_0512  (cytosol)

3317. (arm)
   heneicosanoyl-CoA + sn-glycerol-3-phosphate → pmet_HMR_0513  (cytosol)

3318. (arm)
   docosanoyl-CoA + sn-glycerol-3-phosphate → pmet_HMR_0514  (cytosol)

3319. (arm)
   (13Z)-docosenoyl-CoA + sn-glycerol-3-phosphate → pmet_HMR_0515  (cytosol)

3320. (arm)
   (11Z)-docosenoyl-CoA + sn-glycerol-3-phosphate → pmet_HMR_0516  (cytosol)

3321. (arm)
   sn-glycerol-3-phosphate + tricosanoyl-CoA → pmet_HMR_0517  (cytosol)

3322. (arm)
   sn-glycerol-3-phosphate + tetracosanoyl-CoA → pmet_HMR_0518  (cytosol)

3323. (arm)
   (15Z)-tetracosenoyl-CoA + sn-glycerol-3-phosphate → pmet_HMR_0519  (cytosol)

3324. (arm)
   hexacosanoyl-CoA + sn-glycerol-3-phosphate → pmet_HMR_0520  (cytosol)

3325. (arm)
   hexacosenoyl-CoA + sn-glycerol-3-phosphate → pmet_HMR_0521  (cytosol)

3326. (arm)
   linolenoyl-CoA + sn-glycerol-3-phosphate → pmet_HMR_0522  (cytosol)

3327. (arm)
   (6Z,9Z,12Z,15Z)-octadecatetraenoyl-CoA + sn-glycerol-3-phosphate → pmet_HMR_0523  (cytosol)

3328. (arm)
   (8Z,11Z,14Z,17Z)-eicosatetraenoyl-CoA + sn-glycerol-3-phosphate → pmet_HMR_0524  (cytosol)

3329. (arm)
   (5Z,8Z,11Z,14Z,17Z)-eicosapentaenoyl-CoA + sn-glycerol-3-phosphate → pmet_HMR_0525  (cytosol)

3330. (arm)
   (7Z,10Z,13Z,16Z,19Z)-docosapentaenoyl-CoA + sn-glycerol-3-phosphate → pmet_HMR_0526  (cytosol)

3331. (arm)
   (9Z,12Z,15Z,18Z,21Z)-tetracosapentaenoyl-CoA + sn-glycerol-3-phosphate → pmet_HMR_0527  (cytosol)

3332. (arm)
   (6Z,9Z,12Z,15Z,18Z,21Z)-tetracosahexaenoyl-CoA + sn-glycerol-3-phosphate → pmet_HMR_0528  (cytosol)

3333. (arm)
   (4Z,7Z,10Z,13Z,16Z,19Z)-docosahexaenoyl-CoA + sn-glycerol-3-phosphate → pmet_HMR_0529  (cytosol)

3334. (arm)
   (11Z,14Z,17Z)-eicosatrienoyl-CoA + sn-glycerol-3-phosphate → pmet_HMR_0530  (cytosol)

3335. (arm)
   13,16,19-docosatrienoyl-CoA + sn-glycerol-3-phosphate → pmet_HMR_0531  (cytosol)

3336. (arm)
   10,13,16,19-docosatetraenoyl-CoA + sn-glycerol-3-phosphate → pmet_HMR_0532  (cytosol)

3337. (arm)
   12,15,18,21-tetracosatetraenoyl-CoA + sn-glycerol-3-phosphate → pmet_HMR_0533  (cytosol)

3338. (arm)
   linoleoyl-CoA + sn-glycerol-3-phosphate → pmet_HMR_0534  (cytosol)

3339. (arm)
   gamma-linolenoyl-CoA + sn-glycerol-3-phosphate → pmet_HMR_0535  (cytosol)

3340. (arm)
   dihomo-gamma-linolenoyl-CoA + sn-glycerol-3-phosphate → pmet_HMR_0536  (cytosol)

3341. (arm)
   arachidonyl-CoA + sn-glycerol-3-phosphate → pmet_HMR_0537  (cytosol)

3342. (arm)
   (7Z,10Z,13Z,16Z)-docosatetraenoyl-CoA + sn-glycerol-3-phosphate → pmet_HMR_0538  (cytosol)

3343. (arm)
   (9Z,12Z,15Z,18Z)-tetracosatetraenoyl-CoA + sn-glycerol-3-phosphate → pmet_HMR_0539  (cytosol)

3344. (arm)
   (6Z,9Z,12Z,15Z,18Z)-tetracosapentaenoyl-CoA + sn-glycerol-3-phosphate → pmet_HMR_0540  (cytosol)

3345. (arm)
   (4Z,7Z,10Z,13Z,16Z)-docosapentaenoyl-CoA + sn-glycerol-3-phosphate → pmet_HMR_0541  (cytosol)

3346. (arm)
   (11Z,14Z)-eicosadienoyl-CoA + sn-glycerol-3-phosphate → pmet_HMR_0542  (cytosol)

3347. (arm)
   (13Z,16Z)-docosadienoyl-CoA + sn-glycerol-3-phosphate → pmet_HMR_0543  (cytosol)

3348. (arm)
   10,13,16-docosatrienoyl-CoA + sn-glycerol-3-phosphate → pmet_HMR_0544  (cytosol)

3349. (arm)
   1-acylglycerol-3P-LD-TG1 pool + acyl-CoA-LD-TG2 pool → pmet_HMR_0588  (cytosol)

3350. (arm)
   H2O + phosphatidate-LD-TAG pool → pmet_HMR_0596  (cytosol)

3351. (arm)
   DHAP + H2O → pmet_HMR_4390  (extracellular)

3352. (arm)
   H2O + PC-LD pool → pmet_HMR_5254  (lysosome)

3353. (arm)
   1-alkyl-2-acylglycerol + CDP-ethanolamine → pmet_HMR_7599  (cytosol)

3354. (arm)
   ATP + glycerol → pmet_HMR_0448  (mitochondria)

3355. (arm)
   ATP + glycerol → pmet_HMR_0450  (cytosol)

3356. (arm)
   1,2-diacylglycerol-bile-PC pool + CDP-choline + H+ → pmet_HMR_0468  (cytosol)

3357. (arm)
   DHAP + H+ + NADH → pmet_HMR_0479  (cytosol)

3358. (arm)
   DHAP + H+ + NADH → pmet_HMR_0481  (peroxisome)

3359. (No1)
   8.06127e-07 prot_Q8N335 + pmet_HMR_0481 → NAD+ + sn-glycerol-3-phosphate  (peroxisome)

3360. (No2)
   8.06127e-07 prot_P21695 + pmet_HMR_0481 → NAD+ + sn-glycerol-3-phosphate  (peroxisome)

3361. (arm)
   acyl-CoA-CL pool + sn-glycerol-3-phosphate → pmet_HMR_0579  (mitochondria)

3362. (arm)
   1-acylglycerol-3P-CL pool + acyl-CoA-CL pool → pmet_HMR_0580  (mitochondria)

3363. (arm)
   CTP + phosphatidate-CL pool → pmet_HMR_0581  (mitochondria)

3364. (arm)
   1-acylglycerol-3P-LD-PC pool + acyl-CoA-LD-PC pool → pmet_HMR_0589  (cytosol)

3365. (arm)
   1-acylglycerol-3P-LD-PE pool + acyl-CoA-LD-PE pool → pmet_HMR_0590  (cytosol)

3366. (arm)
   1-acylglycerol-3P-LD-PS pool + acyl-CoA-LD-PS pool → pmet_HMR_0591  (cytosol)

3367. (arm)
   1-acylglycerol-3P-LD-PI pool + acyl-CoA-LD-PI pool → pmet_HMR_0592  (cytosol)

3368. (arm)
   1-acylglycerol-3P-LD-SM pool + acyl-CoA-LD-SM pool → pmet_HMR_0593  (cytosol)

3369. (arm)
   1-acylglycerol-3P-bile-PC pool + acyl-CoA-bile-PC pool → pmet_HMR_0594  (cytosol)

3370. (arm)
   H2O + phosphatidate-LD-PC pool → pmet_HMR_0597  (cytosol)

3371. (arm)
   H2O + phosphatidate-LD-PE pool → pmet_HMR_0598  (cytosol)

3372. (arm)
   H2O + phosphatidate-LD-PS pool → pmet_HMR_0599  (cytosol)

3373. (arm)
   H2O + phosphatidate-LD-PI pool → pmet_HMR_0600  (cytosol)

3374. (arm)
   H2O + phosphatidate-LD-SM pool → pmet_HMR_0601  (cytosol)

3375. (arm)
   H2O + phosphatidate-bile-PC pool → pmet_HMR_0602  (cytosol)

3376. (arm)
   CDP-diacylglycerol-LD-PI pool + PPi → pmet_HMR_0607  (cytosol)

3377. (arm)
   1,2-diacylglycerol-LD-PE pool + CDP-ethanolamine → pmet_HMR_0614  (cytosol)

3378. (arm)
   1,2-diacylglycerol-LD-PS pool + CDP-ethanolamine → pmet_HMR_0615  (cytosol)

3379. (arm)
   1,2-diacylglycerol-LD-PC pool + CDP-choline + H+ → pmet_HMR_0625  (cytosol)

3380. (arm)
   ATP + choline → pmet_HMR_0636  (cytosol)

3381. (arm)
   CTP + phosphocholine → pmet_HMR_0638  (cytosol)

3382. (arm)
   acetylcholine + H2O → pmet_HMR_0641  (cytosol)

3383. (arm)
   ATP + ethanolamine → pmet_HMR_0648  (cytosol)

3384. (arm)
   2-acetyl-1-alkyl-sn-glycero-3-phosphocholine + H2O → pmet_HMR_7611  (cytosol)

3385. (arm)
   acetylcholine + H2O → pmet_HMR_8421  (extracellular)

3386. (arm)
   2-acetyl-1-alkyl-sn-glycero-3-phosphocholine + H2O → pmet_HMR_8518  (cytosol)

3387. (arm)
   H2O + PC-LD pool → pmet_HMR_8523  (Golgi apparatus)

3388. (arm)
   H2O + PC-LD pool → pmet_HMR_8525  (endoplasmic reticulum)

3389. (arm)
   CMP-N-acetylneuraminate + GA1 → pmet_HMR_0817  (cytosol)

3390. (arm)
   GA1 + H2O → pmet_HMR_0819  (cytosol)

3391. (arm)
   GA2 + H2O → pmet_HMR_0821  (cytosol)

3392. (arm)
   CMP-N-acetylneuraminate + GM1b → pmet_HMR_0823  (cytosol)

3393. (arm)
   GM3 + H2O → pmet_HMR_0825  (cytosol)

3394. (arm)
   GM2 + H2O → pmet_HMR_0828  (cytosol)

3395. (arm)
   GM1 + H2O → pmet_HMR_0830  (cytosol)

3396. (arm)
   CMP-N-acetylneuraminate + GM1 → pmet_HMR_0837  (cytosol)

3397. (arm)
   GD1a + H2O → pmet_HMR_0838  (cytosol)

3398. (arm)
   CMP-N-acetylneuraminate + GD1b → pmet_HMR_0844  (cytosol)

3399. (arm)
   GT1b + H2O → pmet_HMR_0845  (cytosol)

3400. (arm)
   GQ1b + H2O → pmet_HMR_0847  (cytosol)

3401. (arm)
   CMP-N-acetylneuraminate + GA2 → pmet_HMR_0849  (cytosol)

3402. (arm)
   GM2 + H2O → pmet_HMR_0850  (cytosol)

3403. (arm)
   CMP-N-acetylneuraminate + GD3 → pmet_HMR_0855  (cytosol)

3404. (arm)
   globoside + H2O → pmet_HMR_0807  (cytosol)

3405. (arm)
   CMP-N-acetylneuraminate + galactosylgloboside → pmet_HMR_0812  (cytosol)

3406. (arm)
   galactosylgloboside + GDP-L-fucose → pmet_HMR_0813  (cytosol)

3407. (arm)
   lc3Cer + UDP-galactose → pmet_HMR_0860  (cytosol)

3408. (arm)
   CMP-N-acetylneuraminate + lc4Cer → pmet_HMR_0861  (cytosol)

3409. (arm)
   3-isoLM1 + GDP-L-fucose → pmet_HMR_0862  (cytosol)

3410. (arm)
   GDP-L-fucose + lc4Cer → pmet_HMR_0863  (cytosol)

3411. (arm)
   GDP-L-fucose + lc4Cer → pmet_HMR_0864  (cytosol)

3412. (arm)
   G00038 + GDP-L-fucose → pmet_HMR_0866  (cytosol)

3413. (arm)
   GDP-L-fucose + type I A glycolipid → pmet_HMR_0870  (cytosol)

3414. (arm)
   GDP-L-fucose + IV2Fuc-Lc4Cer → pmet_HMR_0871  (cytosol)

3415. (arm)
   G00040 + GDP → pmet_HMR_0873  (cytosol)

3416. (arm)
   lc3Cer + UDP-galactose → pmet_HMR_0875  (cytosol)

3417. (arm)
   GDP-L-fucose + sialyl-3-paragloboside → pmet_HMR_0878  (cytosol)

3418. (arm)
   GDP-L-fucose + nLc5Cer(G00051) → pmet_HMR_0880  (cytosol)

3419. (arm)
   GDP-L-fucose + IV2Fuc-nLc4Cer → pmet_HMR_0882  (cytosol)

3420. (arm)
   GDP-L-fucose + paragloboside → pmet_HMR_0883  (cytosol)

3421. (arm)
   G00057 + GDP-L-fucose → pmet_HMR_0886  (cytosol)

3422. (arm)
   GDP-L-fucose + paragloboside → pmet_HMR_0888  (cytosol)

3423. (arm)
   paragloboside + UDP-N-acetylglucosamine → pmet_HMR_0889  (cytosol)

3424. (arm)
   nLc5Cer + UDP-galactose → pmet_HMR_0890  (cytosol)

3425. (arm)
   nLc6Cer + UDP-N-acetylglucosamine → pmet_HMR_0891  (cytosol)

3426. (arm)
   GDP-L-fucose + nLc8Cer → pmet_HMR_0893  (cytosol)

3427. (arm)
   G00084 + GDP-L-fucose → pmet_HMR_0894  (cytosol)

3428. (arm)
   G00085 + GDP-L-fucose → pmet_HMR_0895  (cytosol)

3429. (arm)
   GDP-L-fucose + nLc6Cer → pmet_HMR_0896  (cytosol)

3430. (arm)
   GDP-L-fucose + V3Fuc-nLc6Cer → pmet_HMR_0897  (cytosol)

3431. (arm)
   GDP-L-fucose + nLc6Cer → pmet_HMR_0898  (cytosol)

3432. (arm)
   GDP-L-fucose + VI2Fuc-nLc6 → pmet_HMR_0899  (cytosol)

3433. (arm)
   G00081 + GDP-L-fucose → pmet_HMR_0900  (cytosol)

3434. (arm)
   G00073 + GDP-L-fucose → pmet_HMR_0904  (cytosol)

3435. (arm)
   GDP-L-fucose + iso-nLc8Cer → pmet_HMR_0908  (cytosol)

3436. (arm)
   GDP-L-fucose + monofucosyllactoisooctaosylceramide → pmet_HMR_0909  (cytosol)

3437. (arm)
   GDP-L-fucose + nLc6Cer → pmet_HMR_0911  (cytosol)

3438. (arm)
   glucosylceramide pool + H2O → pmet_HMR_0787  (lysosome)

3439. (arm)
   H2O + sulfatide → pmet_HMR_0790  (lysosome)

3440. (arm)
   H2O + SM pool → pmet_HMR_0797  (lysosome)

3441. (arm)
   globotriaosylceramide + H2O → pmet_HMR_0804  (lysosome)

3442. (arm)
   globoside + H2O → pmet_HMR_0808  (lysosome)

3443. (arm)
   GM3 + H2O → pmet_HMR_0826  (lysosome)

3444. (arm)
   H2O + GM4 → pmet_HMR_0834  (lysosome)

3445. (arm)
   GM2A-GM2 + H2O → pmet_HMR_0836  (lysosome)

3446. (arm)
   D-galactosyl-N-acylsphingosine + UDP-galactose → pmet_HMR_0924  (cytosol)

3447. (arm)
   D-galactosyl-N-acylsphingosine + UDP-galactose → pmet_HMR_0925  (Golgi apparatus)

3448. (arm)
   glucosylceramide pool + UDP-galactose → pmet_HMR_0926  (cytosol)

3449. (arm)
   dolichyl-phosphate + O-D-mannosylprotein → pmet_HMR_8378  (cytosol)

3450. (arm)
   PI pool + UDP-N-acetylglucosamine → pmet_HMR_7185  (endoplasmic reticulum)

3451. (arm)
   dolichyl-phosphate-D-mannose + glucosaminyl-acylphosphatidylinositol → pmet_HMR_8383  (endoplasmic reticulum)

3452. (arm)
   m3gacpail heparan sulfate + PE-LD pool → pmet_HMR_8393  (endoplasmic reticulum)

3453. (arm)
   em3gacpail heparan sulfate + PE-LD pool → pmet_HMR_8395  (endoplasmic reticulum)

3454. (arm)
   m2emgacpail heparan sulfate + PE-LD pool → pmet_HMR_8396  (endoplasmic reticulum)

3455. (arm)
   em2emgacpail heparan sulfate + PE-LD pool → pmet_HMR_8398  (endoplasmic reticulum)

3456. (arm)
   m3emgacpail heparan sulfate + PE-LD pool → pmet_HMR_8401  (endoplasmic reticulum)

3457. (arm)
   em2emgacpail heparan sulfate + glycophosphatidylinositol-(GPI)-anchored-protein-precursor → pmet_HMR_8402  (endoplasmic reticulum)

3458. (arm)
   glycophosphatidylinositol-(GPI)-anchored-protein-precursor + gpi heparan sulfate → pmet_HMR_8404  (endoplasmic reticulum)

3459. (arm)
   glycophosphatidylinositol-(GPI)-anchored-protein-precursor + m3gacpail heparan sulfate → pmet_HMR_8406  (endoplasmic reticulum)

3460. (arm)
   glycophosphatidylinositol-(GPI)-anchored-protein-precursor + mem2emgacpail heparan sulfate → pmet_HMR_8407  (endoplasmic reticulum)

3461. (arm)
   NAD+ + pregnenolone → pmet_HMR_1979  (cytosol)

3462. (arm)
   pregn-5-ene-3,20-dione → pmet_HMR_1980  (cytosol)

3463. (arm)
   17alpha-hydroxyprogesterone + H+ + NADPH + O2 → pmet_HMR_1985  (cytosol)

3464. (arm)
   17alpha-hydroxyprogesterone + H+ + NADPH + O2 → pmet_HMR_1987  (endoplasmic reticulum)

3465. (arm)
   11-deoxycortisol + H+ + NADPH + O2 → pmet_HMR_1995  (mitochondria)

3466. (arm)
   cortisol + H+ + NADPH + O2 → pmet_HMR_1999  (cytosol)

3467. (arm)
   cortisol + H+ + NADPH + O2 → pmet_HMR_2000  (mitochondria)

3468. (arm)
   cortisol + H+ + NADPH + O2 → pmet_HMR_2001  (endoplasmic reticulum)

3469. (arm)
   arachidonate + 2 O2 → pmet_HMR_1305  (endoplasmic reticulum)

3470. (arm)
   2 H+ + prostaglandin G2 → pmet_HMR_1307  (endoplasmic reticulum)

3471. (arm)
   prostaglandin H2 → pmet_HMR_1312  (cytosol)

3472. (arm)
   H2O + prostaglandin A2 → pmet_HMR_1321  (cytosol)

3473. (arm)
   NADP+ + prostaglandin F2alpha → pmet_HMR_1327  (cytosol)

3474. (arm)
   prostaglandin H2 → pmet_HMR_1330  (cytosol)

3475. (arm)
   2-arachidonoylglycerol + O2 → pmet_HMR_1350  (cytosol)

3476. (arm)
   1-lyso-2-arachidonoyl-phosphatidate + H2O → pmet_HMR_1352  (cytosol)

3477. (arm)
   GSH + prostaglandin J2 → pmet_HMR_1367  (cytosol)

3478. (arm)
   GSH + prostaglandin A2 → pmet_HMR_1370  (cytosol)

3479. (arm)
   delta-12-prostaglandin J2 + GSH → pmet_HMR_1379  (cytosol)

3480. (arm)
   9-deoxy-delta12-PGD2 + GSH → pmet_HMR_1384  (cytosol)

3481. (arm)
   dihomo-gamma-linolenate + 2 O2 → pmet_HMR_1388  (cytosol)

3482. (arm)
   dihomo-gamma-linolenate + 2 O2 → pmet_HMR_1390  (cytosol)

3483. (arm)
   dihomo-gamma-linolenate + 2 O2 → pmet_HMR_1391  (endoplasmic reticulum)

3484. (arm)
   2 H+ + prostaglandin G1 → pmet_HMR_1393  (endoplasmic reticulum)

3485. (arm)
   prostaglandin E1 → pmet_HMR_1394  (cytosol)

3486. (arm)
   H2O + prostaglandin A1 → pmet_HMR_1395  (cytosol)

3487. (arm)
   GSH + prostaglandin A1 → pmet_HMR_1398  (cytosol)

3488. (arm)
   2-acyl-1-alkyl-sn-glycero-3-phosphate + H2O → pmet_HMR_7598  (cytosol)

3489. (arm)
   1-alkyl-2-acylglycerol + CDP-choline → pmet_HMR_7600  (cytosol)

3490. (arm)
   1-(1-alkenyl)-sn-glycero-3-phosphoethanolamine + acyl-CoA-LD-TG2 pool → pmet_HMR_7602  (cytosol)

3491. (arm)
   1-alkenyl-2-acylglycerol + CDP-ethanolamine → pmet_HMR_7604  (cytosol)

3492. (arm)
   1-alkyl-2-acetyl-sn-glycerol + CDP-choline → pmet_HMR_7610  (cytosol)

3493. (arm)
   1-organyl-2-lyso-sn-glycero-3-phosphocholine + acyl-CoA-LD-TG2 pool → pmet_HMR_7614  (cytosol)

3494. (arm)
   fatty acid-ligands + PPARA → pmet_HMR_0024  (nucleus)

3495. (arm)
   activation-ppara → pmet_HMR_0025  (nucleus)

3496. (arm)
   activation-ppara → pmet_HMR_0026  (cytosol)

3497. (arm)
   activation-ppara → pmet_HMR_0027  (cytosol)

3498. (arm)
   activation-ppara → pmet_HMR_0028  (cytosol)

3499. (arm)
   activation-ppara → pmet_HMR_0029  (cytosol)

3500. (arm)
   activation-ppara → pmet_HMR_0030  (cytosol)

3501. (arm)
   [protein]-L-serine + UDP-xylose → pmet_HMR_7200  (endoplasmic reticulum)

3502. (arm)
   Gal2-Xyl-L-Ser-[protein] + UDP-glucuronate → pmet_HMR_7205  (Golgi apparatus)

3503. (arm)
   3-beta-D-glucuronosyl-3-beta-D-galactosyl-4-beta-D-galactosyl-O-beta-D-xylosylprotein + UDP-N-acetyl-D-galactosamine → pmet_HMR_7206  (Golgi apparatus)

3504. (arm)
   3-beta-D-glucuronosyl-3-beta-D-galactosyl-4-beta-D-galactosyl-O-beta-D-xylosylprotein + UDP-N-acetylglucosamine → pmet_HMR_7207  (Golgi apparatus)

3505. (arm)
   heparan sulfate, precursor 1 + UDP-glucuronate → pmet_HMR_7208  (Golgi apparatus)

3506. (arm)
   heparan sulfate, precursor 2 + UDP-N-acetylglucosamine → pmet_HMR_7209  (Golgi apparatus)

3507. (arm)
   heparan sulfate, precursor 3 + UDP-glucuronate → pmet_HMR_7210  (Golgi apparatus)

3508. (arm)
   heparan sulfate, precursor 4 + UDP-N-acetylglucosamine → pmet_HMR_7211  (Golgi apparatus)

3509. (arm)
   heparan sulfate, precursor 5 + UDP-glucuronate → pmet_HMR_7212  (Golgi apparatus)

3510. (arm)
   heparan sulfate, precursor 6 + UDP-N-acetylglucosamine → pmet_HMR_7213  (Golgi apparatus)

3511. (arm)
   heparan sulfate, precursor 7 + UDP-glucuronate → pmet_HMR_7214  (Golgi apparatus)

3512. (arm)
   heparan sulfate, precursor 8 + UDP-N-acetylglucosamine → pmet_HMR_7215  (Golgi apparatus)

3513. (arm)
   4 H2O + heparan sulfate, precursor 9 + 4 PAPS → pmet_HMR_7216  (Golgi apparatus)

3514. (arm)
   heparan sulfate, precursor 12 + 3 PAPS → pmet_HMR_7219  (Golgi apparatus)

3515. (arm)
   heparan sulfate, precursor 13 + PAPS → pmet_HMR_7220  (Golgi apparatus)

3516. (arm)
   heparan sulfate, precursor 14 + PAPS → pmet_HMR_7221  (Golgi apparatus)

3517. (arm)
   heparan sulfate, precursor 15 + PAPS → pmet_HMR_7222  (Golgi apparatus)

3518. (arm)
   chondroitin sulfate precursor (GalNAc-GlcA-(Gal)2-Xyl-L-Ser (protein)) + 2 PAPS → pmet_HMR_7491  (Golgi apparatus)

3519. (arm)
   chondroitin sulfate E (GalNAc4,6diS-GlcA), precursor 2 + UDP-glucuronate → pmet_HMR_7493  (Golgi apparatus)

3520. (arm)
   chondroitin sulfate E (GalNAc4,6diS-GlcA), precursor 3 + UDP-N-acetylglucosamine → pmet_HMR_7494  (Golgi apparatus)

3521. (arm)
   chondroitin sulfate A (GalNAc4S-GlcA), B (IdoA2S-GalNAc4S), and E (GalNAc4,6diS-GlcA), precursor 1 + UDP-glucuronate → pmet_HMR_7495  (Golgi apparatus)

3522. (arm)
   chondroitin sulfate A (GalNAc4S-GlcA) and B (IdoA2S-GalNAc4S), precursor 2 + UDP-N-acetylglucosamine → pmet_HMR_7496  (Golgi apparatus)

3523. (arm)
   chondroitin sulfate A (GalNAc4S-GlcA) and B (IdoA2S-GalNAc4S), precursor 3 + PAPS → pmet_HMR_7498  (Golgi apparatus)

3524. (arm)
   chondroitin sulfate B (IdoA2S-GalNAc4S), precursor 4 + PAPS → pmet_HMR_7509  (Golgi apparatus)

3525. (arm)
   chondroitin sulfate B (IdoA2S-GalNAc4s), precursor 5 + PAPS → pmet_HMR_7510  (Golgi apparatus)

3526. (arm)
   chondroitin sulfate precursor (GalNAc-GlcA-(Gal)2-Xyl-L-Ser (protein)) + 2 PAPS → pmet_HMR_7519  (Golgi apparatus)

3527. (arm)
   chondroitin sulfate C (GalNAc6S-GlcA) and D (GlcNAc6S-GlcA2S), precursor 1 + UDP-glucuronate → pmet_HMR_7520  (Golgi apparatus)

3528. (arm)
   chondroitin sulfate C (GalNAc6S-GlcA), precursor 2 + UDP-N-acetylglucosamine → pmet_HMR_7521  (Golgi apparatus)

3529. (arm)
   chondroitin sulfate C (GalNAc6S-GlcA), precursor 3 + PAPS → pmet_HMR_7522  (Golgi apparatus)

3530. (arm)
   chondroitin sulfate D (GlcNAc6S-GlcA2S) precursor 2 + UDP-glucuronate → pmet_HMR_7535  (Golgi apparatus)

3531. (arm)
   chondroitin sulfate D (GlcNAc6S-GlcA2S), precursor 3 + UDP-N-acetylglucosamine → pmet_HMR_7536  (Golgi apparatus)

3532. (arm)
   chondroitin sulfate D (GlcNAc6S-GlcA2S), precursor 4 + PAPS → pmet_HMR_7537  (Golgi apparatus)

3533. (arm)
   chondroitin sulfate E (GalNAc4,6diS-GlcA), precursor 4 + PAPS → pmet_HMR_7551  (Golgi apparatus)

3534. (arm)
   chondroitin sulfate E (GalNAc4,6diS-GlcA), precursor 4 + PAPS → pmet_HMR_7552  (Golgi apparatus)

3535. (arm)
   chondroitin sulfate A (GalNAc4S-GlcA), free chain + 2 H2O → pmet_HMR_7503  (lysosome)

3536. (arm)
   chondroitin sulfate A (GalNAc4S-GlcA), degradation product 1 + H2O → pmet_HMR_7504  (lysosome)

3537. (arm)
   chondroitin sulfate A (GalNAc4S-GlcA), degradation product 2 + H2O → pmet_HMR_7505  (lysosome)

3538. (arm)
   chondroitin sulfate A (GalNAc4S-GlcA), degradation product 4 + H2O → pmet_HMR_7507  (lysosome)

3539. (arm)
   chondroitin sulfate B - dermatan sulfate (IdoA2S-GalNAc4S), free chain + 2 H2O → pmet_HMR_7515  (lysosome)

3540. (arm)
   chondroitin sulfate B - dermatan sulfate (IdoA2S-GalNAc4S), degradation product 1 + H2O → pmet_HMR_7516  (lysosome)

3541. (arm)
   chondroitin sulfate C (GalNAc6S-GlcA), free chain + H2O → pmet_HMR_7526  (lysosome)

3542. (arm)
   chondroitin sulfate C (GalNAc6S-GlcA), free chain + 2 H2O → pmet_HMR_7527  (lysosome)

3543. (arm)
   chondroitin sulfate C (GalNAc6S-GlcA), degradation product 1 + H2O → pmet_HMR_7528  (lysosome)

3544. (arm)
   chondroitin sulfate C (GalNAc6S-GlcA), degradation product 2 + H2O → pmet_HMR_7529  (lysosome)

3545. (arm)
   chondroitin sulfate C (GalNAc6S-GlcA), degradation product 3 + H2O → pmet_HMR_7530  (lysosome)

3546. (arm)
   chondroitin sulfate C (GalNAc6S-GlcA), degradation product 3 + 2 H2O → pmet_HMR_7531  (lysosome)

3547. (arm)
   chondroitin sulfate C (GalNAc6S-GlcA), degradation product 4 + H2O → pmet_HMR_7532  (lysosome)

3548. (arm)
   chondroitin sulfate D (GlcNAc6S-GlcA2S), free chain + H2O → pmet_HMR_7542  (lysosome)

3549. (arm)
   chondroitin sulfate D (GlcNAc6S-GlcA2S), free chain + 2 H2O → pmet_HMR_7543  (lysosome)

3550. (arm)
   chondroitin sulfate D (GlcNAc6S-GlcA2S), degradation product 1 + H2O → pmet_HMR_7544  (lysosome)

3551. (arm)
   chondroitin sulfate D (GlcNAc6S-GlcA2S), degradation product 3 + H2O → pmet_HMR_7546  (lysosome)

3552. (arm)
   chondroitin sulfate D (GlcNAc6S-GlcA2S), degradation product 4 + H2O → pmet_HMR_7547  (lysosome)

3553. (arm)
   chondroitin sulfate D (GlcNAc6S-GlcA2S), degradation product 4 + 2 H2O → pmet_HMR_7548  (lysosome)

3554. (arm)
   chondroitin sulfate D (GlcNAc6S-GlcA2S), degradation product 5 + H2O → pmet_HMR_7549  (lysosome)

3555. (arm)
   chondroitin sulfate E (GalNAc4,6diS-GlcA), free chain + 3 H2O → pmet_HMR_7559  (lysosome)

3556. (arm)
   chondroitin sulfate E (GalNAc4,6diS-GlcA), degradation product 1 + H2O → pmet_HMR_7560  (lysosome)

3557. (arm)
   chondroitin sulfate E (GalNAc4,6diS-GlcA), degradation product 2 + H2O → pmet_HMR_7561  (lysosome)

3558. (arm)
   chondroitin sulfate E (GalNAc4,6diS-GlcA), degradation product 3 + H2O → pmet_HMR_7562  (lysosome)

3559. (arm)
   chondroitin sulfate E (GalNAc4,6diS-GlcA), degradation product 4 + 3 H2O → pmet_HMR_7563  (lysosome)

3560. (arm)
   chondroitin sulfate E (GalNAc4,6diS-GlcA), degradation product 5 + H2O → pmet_HMR_7565  (lysosome)

3561. (arm)
   chondroitin sulfate E (GalNAc4,6diS-GlcA), degradation product 6 + H2O → pmet_HMR_7566  (lysosome)

3562. (arm)
   H2O + heparan sulfate proteoglycan → pmet_HMR_7225  (lysosome)

3563. (arm)
   H2O + heparan sulfate, degradation product 9 → pmet_HMR_7235  (lysosome)

3564. (arm)
   H2O + hyaluronate → pmet_HMR_7571  (lysosome)

3565. (arm)
   H2O + hyaluronan degradation product 1 → pmet_HMR_7572  (lysosome)

3566. (arm)
   CMP-N-acetylneuraminate + l2fn2m2masn → pmet_HMR_7335  (Golgi apparatus)

3567. (arm)
   keratan sulfate I biosynthesis, precursor 1 + UDP-N-acetylglucosamine → pmet_HMR_7336  (Golgi apparatus)

3568. (arm)
   keratan sulfate I biosynthesis, precursor 2 + UDP-galactose → pmet_HMR_7337  (Golgi apparatus)

3569. (arm)
   keratan sulfate I biosynthesis, precursor 3 + UDP-N-acetylglucosamine → pmet_HMR_7338  (Golgi apparatus)

3570. (arm)
   keratan sulfate I biosynthesis, precursor 4 + PAPS → pmet_HMR_7339  (Golgi apparatus)

3571. (arm)
   keratan sulfate I biosynthesis, precursor 5 + UDP-galactose → pmet_HMR_7340  (Golgi apparatus)

3572. (arm)
   keratan sulfate I biosynthesis, precursor 6 + UDP-N-acetylglucosamine → pmet_HMR_7341  (Golgi apparatus)

3573. (arm)
   keratan sulfate I biosynthesis, precursor 7 + PAPS → pmet_HMR_7342  (Golgi apparatus)

3574. (arm)
   keratan sulfate I biosynthesis, precursor 8 + UDP-galactose → pmet_HMR_7343  (Golgi apparatus)

3575. (arm)
   keratan sulfate I biosynthesis, precursor 9 + UDP-N-acetylglucosamine → pmet_HMR_7344  (Golgi apparatus)

3576. (arm)
   keratan sulfate I biosynthesis, precursor 10 + PAPS → pmet_HMR_7345  (Golgi apparatus)

3577. (arm)
   keratan sulfate I biosynthesis, precursor 11 + UDP-galactose → pmet_HMR_7346  (Golgi apparatus)

3578. (arm)
   keratan sulfate I biosynthesis, precursor 12 + UDP-N-acetylglucosamine → pmet_HMR_7347  (Golgi apparatus)

3579. (arm)
   keratan sulfate I biosynthesis, precursor 13 + PAPS → pmet_HMR_7348  (Golgi apparatus)

3580. (arm)
   keratan sulfate I biosynthesis, precursor 14 + UDP-galactose → pmet_HMR_7349  (Golgi apparatus)

3581. (arm)
   keratan sulfate I biosynthesis, precursor 15 + UDP-N-acetylglucosamine → pmet_HMR_7350  (Golgi apparatus)

3582. (arm)
   keratan sulfate I biosynthesis, precursor 16 + PAPS → pmet_HMR_7351  (Golgi apparatus)

3583. (arm)
   keratan sulfate I biosynthesis, precursor 17 + UDP-galactose → pmet_HMR_7352  (Golgi apparatus)

3584. (arm)
   keratan sulfate I biosynthesis, precursor 18 + UDP-N-acetylglucosamine → pmet_HMR_7353  (Golgi apparatus)

3585. (arm)
   keratan sulfate I biosynthesis, precursor 19 + PAPS → pmet_HMR_7354  (Golgi apparatus)

3586. (arm)
   keratan sulfate I biosynthesis, precursor 20 + UDP-galactose → pmet_HMR_7355  (Golgi apparatus)

3587. (arm)
   keratan sulfate I biosynthesis, precursor 21 + UDP-N-acetylglucosamine → pmet_HMR_7356  (Golgi apparatus)

3588. (arm)
   keratan sulfate I biosynthesis, precursor 22 + PAPS → pmet_HMR_7357  (Golgi apparatus)

3589. (arm)
   keratan sulfate I biosynthesis, precursor 23 + UDP-galactose → pmet_HMR_7358  (Golgi apparatus)

3590. (arm)
   keratan sulfate I biosynthesis, precursor 24 + UDP-N-acetylglucosamine → pmet_HMR_7359  (Golgi apparatus)

3591. (arm)
   keratan sulfate I biosynthesis, precursor 25 + PAPS → pmet_HMR_7360  (Golgi apparatus)

3592. (arm)
   keratan sulfate I biosynthesis, precursor 26 + UDP-galactose → pmet_HMR_7361  (Golgi apparatus)

3593. (arm)
   keratan sulfate I biosynthesis, precursor 27 + UDP-N-acetylglucosamine → pmet_HMR_7362  (Golgi apparatus)

3594. (arm)
   keratan sulfate I biosynthesis, precursor 28 + PAPS → pmet_HMR_7363  (Golgi apparatus)

3595. (arm)
   keratan sulfate I biosynthesis, precursor 29 + UDP-galactose → pmet_HMR_7364  (Golgi apparatus)

3596. (arm)
   keratan sulfate I biosynthesis, precursor 30 + UDP-N-acetylglucosamine → pmet_HMR_7365  (Golgi apparatus)

3597. (arm)
   keratan sulfate I biosynthesis, precursor 31 + PAPS → pmet_HMR_7366  (Golgi apparatus)

3598. (arm)
   keratan sulfate I biosynthesis, precursor 32 + UDP-galactose → pmet_HMR_7367  (Golgi apparatus)

3599. (arm)
   keratan sulfate I biosynthesis, precursor 33 + UDP-N-acetylglucosamine → pmet_HMR_7368  (Golgi apparatus)

3600. (arm)
   keratan sulfate I biosynthesis, precursor 34 + PAPS → pmet_HMR_7369  (Golgi apparatus)

3601. (arm)
   keratan sulfate I biosynthesis, precursor 35 + UDP-galactose → pmet_HMR_7370  (Golgi apparatus)

3602. (arm)
   keratan sulfate I biosynthesis, precursor 36 + PAPS → pmet_HMR_7371  (Golgi apparatus)

3603. (arm)
   CMP-N-acetylneuraminate + core 2 → pmet_HMR_7442  (Golgi apparatus)

3604. (arm)
   keratan sulfate II biosynthesis, precursor 1 + UDP-galactose → pmet_HMR_7443  (Golgi apparatus)

3605. (arm)
   keratan sulfate II biosynthesis, precursor 2 + UDP-N-acetylglucosamine → pmet_HMR_7444  (Golgi apparatus)

3606. (arm)
   keratan sulfate II biosynthesis, precursor 3 + UDP-galactose → pmet_HMR_7445  (Golgi apparatus)

3607. (arm)
   keratan sulfate II biosynthesis, precursor 4 + UDP-N-acetylglucosamine → pmet_HMR_7446  (Golgi apparatus)

3608. (arm)
   keratan sulfate II biosynthesis, precursor 5 + PAPS → pmet_HMR_7447  (Golgi apparatus)

3609. (arm)
   keratan sulfate II biosynthesis, precursor 6 + UDP-galactose → pmet_HMR_7448  (Golgi apparatus)

3610. (arm)
   keratan sulfate II biosynthesis, precursor 7 + UDP-N-acetylglucosamine → pmet_HMR_7449  (Golgi apparatus)

3611. (arm)
   keratan sulfate II biosynthesis, precursor 8 + PAPS → pmet_HMR_7450  (Golgi apparatus)

3612. (arm)
   keratan sulfate II biosynthesis, precursor 9 + UDP-galactose → pmet_HMR_7451  (Golgi apparatus)

3613. (arm)
   keratan sulfate II biosynthesis, precursor 10 + PAPS → pmet_HMR_7452  (Golgi apparatus)

3614. (arm)
   core 4 + 2 UDP-galactose → pmet_HMR_7471  (Golgi apparatus)

3615. (arm)
   CMP-N-acetylneuraminate + keratan sulfate II (core 4-linked), biosynthesis, precursor 1 → pmet_HMR_7472  (Golgi apparatus)

3616. (arm)
   keratan sulfate II (core 4-linked), biosynthesis, precursor 2 + UDP-N-acetylglucosamine → pmet_HMR_7473  (Golgi apparatus)

3617. (arm)
   keratan sulfate II (core 4-linked), biosynthesis, precursor 3 + UDP-galactose → pmet_HMR_7474  (Golgi apparatus)

3618. (arm)
   keratan sulfate II (core 4-linked), biosynthesis, precursor 4 + UDP-N-acetylglucosamine → pmet_HMR_7475  (Golgi apparatus)

3619. (arm)
   keratan sulfate II (core 4-linked), biosynthesis, precursor 5 + PAPS → pmet_HMR_7476  (Golgi apparatus)

3620. (arm)
   keratan sulfate II (core 4-linked), biosynthesis, precursor 6 + UDP-galactose → pmet_HMR_7477  (Golgi apparatus)

3621. (arm)
   keratan sulfate II (core 4-linked), biosynthesis, precursor 7 + UDP-N-acetylglucosamine → pmet_HMR_7478  (Golgi apparatus)

3622. (arm)
   keratan sulfate II (core 4-linked), biosynthesis, precursor 8 + PAPS → pmet_HMR_7479  (Golgi apparatus)

3623. (arm)
   keratan sulfate II (core 4-linked), biosynthesis, precursor 9 + UDP-galactose → pmet_HMR_7480  (Golgi apparatus)

3624. (arm)
   keratan sulfate II (core 4-linked), biosynthesis, precursor 10 + PAPS → pmet_HMR_7481  (Golgi apparatus)

3625. (arm)
   H2O + keratan sulfate I → pmet_HMR_7373  (extracellular)

3626. (arm)
   H2O + keratan sulfate I → pmet_HMR_7375  (lysosome)

3627. (arm)
   H2O + keratan sulfate I, degradation product 3 → pmet_HMR_7378  (lysosome)

3628. (arm)
   H2O + keratan sulfate I, degradation product 4 → pmet_HMR_7379  (lysosome)

3629. (arm)
   2 H2O + keratan sulfate I, degradation product 5 → pmet_HMR_7380  (lysosome)

3630. (arm)
   3 H2O + keratan sulfate I, degradation product 6 → pmet_HMR_7382  (lysosome)

3631. (arm)
   2 H2O + keratan sulfate I, degradation product 7 → pmet_HMR_7383  (lysosome)

3632. (arm)
   H2O + keratan sulfate I, degradation product 8 → pmet_HMR_7384  (lysosome)

3633. (arm)
   H2O + keratan sulfate I, degradation product 10 → pmet_HMR_7386  (lysosome)

3634. (arm)
   2 H2O + keratan sulfate I, degradation product 9 → pmet_HMR_7387  (lysosome)

3635. (arm)
   H2O + keratan sulfate I, degradation product 11 → pmet_HMR_7388  (lysosome)

3636. (arm)
   H2O + keratan sulfate I, degradation product 13 → pmet_HMR_7390  (lysosome)

3637. (arm)
   2 H2O + keratan sulfate I, degradation product 12 → pmet_HMR_7391  (lysosome)

3638. (arm)
   H2O + keratan sulfate I, degradation product 14 → pmet_HMR_7392  (lysosome)

3639. (arm)
   H2O + keratan sulfate I, degradation product 16 → pmet_HMR_7394  (lysosome)

3640. (arm)
   2 H2O + keratan sulfate I, degradation product 15 → pmet_HMR_7395  (lysosome)

3641. (arm)
   H2O + keratan sulfate I, degradation product 17 → pmet_HMR_7396  (lysosome)

3642. (arm)
   2 H2O + keratan sulfate I, degradation product 18 → pmet_HMR_7398  (lysosome)

3643. (arm)
   H2O + keratan sulfate I, degradation product 19 → pmet_HMR_7399  (lysosome)

3644. (arm)
   H2O + keratan sulfate I, degradation product 20 → pmet_HMR_7400  (lysosome)

3645. (arm)
   H2O + keratan sulfate I, degradation product 22 → pmet_HMR_7402  (lysosome)

3646. (arm)
   2 H2O + keratan sulfate I, degradation product 21 → pmet_HMR_7403  (lysosome)

3647. (arm)
   H2O + keratan sulfate I, degradation product 23 → pmet_HMR_7404  (lysosome)

3648. (arm)
   H2O + keratan sulfate I, degradation product 25 → pmet_HMR_7406  (lysosome)

3649. (arm)
   2 H2O + keratan sulfate I, degradation product 24 → pmet_HMR_7407  (lysosome)

3650. (arm)
   H2O + keratan sulfate I, degradation product 26 → pmet_HMR_7408  (lysosome)

3651. (arm)
   H2O + keratan sulfate I, degradation product 28 → pmet_HMR_7410  (lysosome)

3652. (arm)
   2 H2O + keratan sulfate I, degradation product 27 → pmet_HMR_7411  (lysosome)

3653. (arm)
   H2O + keratan sulfate I, degradation product 29 → pmet_HMR_7412  (lysosome)

3654. (arm)
   H2O + keratan sulfate I, degradation product 31 → pmet_HMR_7414  (lysosome)

3655. (arm)
   2 H2O + keratan sulfate I, degradation product 30 → pmet_HMR_7415  (lysosome)